# Cardiolipin Biosynthesis CL(i-14:0/i-14:0/i-19:0/i-22:0) (SMP0062541, PW063493)

Organism: Homo sapiens
Category: Disease

## Summary
Cardiolipin (CL) is an important component of the inner mitochondrial membrane where it constitutes about 20% of the total lipid composition. It is essential for the optimal function of numerous enzymes that are involved in mitochondrial energy metabolism. (Wikipedia) Cardiolipin biosynthesis occurs mainly in the mitochondria, but there also exists an alternative synthesis route for CDP-diacylglycerol that takes place in the endoplasmic reticulum. This second route may supplement this pathway. All membrane-localized enzymes are coloured dark green in the image. First, dihydroxyacetone phosphate (or glycerone phosphate) from glycolysis is used by the cytosolic enzyme glycerol-3-phosphate dehydrogenase [NAD(+)] to synthesize sn-glycerol 3-phosphate. Second, the mitochondrial outer membrane enzyme glycerol-3-phosphate acyltransferase esterifies an acyl-group to the sn-1 position of sn-glycerol 3-phosphate to form 1-acyl-sn-glycerol 3-phosphate (lysophosphatidic acid or LPA). Third, the enzyme 1-acyl-sn-glycerol-3-phosphate acyltransferase converts LPA into phosphatidic acid (PA or 1,2-diacyl-sn-glycerol 3-phosphate) by esterifying an acyl-group to the sn-2 position of the glycerol backbone. PA is then transferred to the inner mitochondrial membrane to continue cardiolipin synthesis. Fourth, magnesium-dependent phosphatidate cytidylyltransferase catalyzes the conversion of PA into CDP-diacylglycerol. Fifth, CDP-diacylglycerol--glycerol-3-phosphate 3-phosphatidyltransferase synthesizes phosphatidylglycerophosphate (PGP). Sixth, phosphatidylglycerophosphatase and protein-tyrosine phosphatase dephosphorylates PGP to form phosphatidylglycerol (PG). Last, cardiolipin synthase catalyzes the synthesis of cardiolipin by transferring a phosphatidyl group from a second CDP-diacylglycerol to PG. It requires a divalent metal cation cofactor. Newly synthesized cardiolipins undergo remodeling, a process carried out by the enzyme tafazzin. A mutated tafazzin gene disrupts this post-synthetic remodeling and causes Barth syndrome (BTHS), an X-linked human disease (PMID: 16973164). BTHS patients seem to lack acyl specificity and consequently, many potential cardiolipin species can exist (PMID: 16226238).

## Reactions and transport
1. NADH + Dihydroxyacetone phosphate + Hydrogen Ion => NAD + Glycerol 3-phosphate; catalysed by Glycerol-3-phosphate dehydrogenase [NAD(+)], cytoplasmic (GPD1)
2. Isotetradecanoyl-CoA + Glycerol 3-phosphate => Coenzyme A + LPA(i-14:0/0:0); catalysed by Glycerol-3-phosphate acyltransferase 1, mitochondrial (GPAM)
3. LPA(i-14:0/0:0) + Isotetradecanoyl-CoA => Coenzyme A + PA(i-14:0/i-14:0); catalysed by 1-acyl-sn-glycerol-3-phosphate acyltransferase epsilon (AGPAT5)
4. PA(i-14:0/i-14:0) + Cytidine triphosphate => CDP-DG(i-14:0/i-14:0) + Pyrophosphate; catalysed by Phosphatidate cytidylyltransferase 2 (CDS2); EC 2.7.7.41
5. CDP-DG(i-14:0/i-14:0) + Glycerol 3-phosphate => Cytidine monophosphate + PGP(i-14:0/i-14:0); catalysed by CDP-diacylglycerol--glycerol-3-phosphate 3-phosphatidyltransferase, mitochondrial (PGS1); EC 2.7.8.5
6. PGP(i-14:0/i-14:0) + Water => PG(i-14:0/i-14:0) + Phosphate; catalysed by Phosphatidylglycerophosphatase and protein-tyrosine phosphatase 1 (PTPMT1)
7. PG(i-14:0/i-14:0) + CDP-DG(i-19:0/i-22:0) => CL(i-14:0/i-14:0/i-19:0/i-22:0) + Cytidine monophosphate; catalysed by Cardiolipin synthase (CRLS1)

## Linked pathways
Glycolysis via Dihydroxyacetone phosphate

## Proteins
Phosphatidate cytidylyltransferase 2 (CDS2, O95674); Cardiolipin synthase (CRLS1, Q9UJA2); CDP-diacylglycerol--glycerol-3-phosphate 3-phosphatidyltransferase, mitochondrial (PGS1, Q32NB8); Glycerol-3-phosphate acyltransferase 1, mitochondrial (GPAM, Q9HCL2); Glycerol-3-phosphate dehydrogenase [NAD(+)], cytoplasmic (GPD1, P21695); Phosphatidylglycerophosphatase and protein-tyrosine phosphatase 1 (PTPMT1, Q8WUK0); 1-acyl-sn-glycerol-3-phosphate acyltransferase epsilon (AGPAT5, Q9NUQ2)

## Metabolites
CDP-DG(i-14:0/i-14:0); CDP-DG(i-19:0/i-22:0); CL(i-14:0/i-14:0/i-19:0/i-22:0); Coenzyme A; Cytidine monophosphate; Cytidine triphosphate; Dihydroxyacetone phosphate; Glycerol 3-phosphate; Hydrogen Ion; Isotetradecanoyl-CoA; LPA(i-14:0/0:0); NAD; NADH; PA(i-14:0/i-14:0); PG(i-14:0/i-14:0); PGP(i-14:0/i-14:0); Phosphate; Pyrophosphate; Water

## References
PMID 16678169, PMID 21173190, PMID 22409430, PMID 18238778, PMID 16460752, PMID 24549054, PMID 7772607, PMID 14702039, PMID 17974005